One subsystem of iNJ661 (mtefagh/sparseQFCA.jl), a genome-scale metabolic model of Mycobacterium tuberculosis H37Rv: 5 reactions and 24 genes.
The model file names no subsystems; reactions are grouped by the subsystem or pathway that their identifiers have in BiGG, VMH, KEGG or MetaCyc, so a group may be only a fragment of its pathway.

- ATP C10H12N5O13P3 + GTP C10H12N5O14P3 + H2O + Sulfate => Adenosine 5'-phosphosulfate + GDP C10H12N5O11P2 + Phosphate + Diphosphate in the cytosol. Sulfate adenyltransferase (EC 2.7.7.4), encoded by cysD [Rv1285] and Rv1286.
- 10.8449 C'-(3-Indolyl)-glycerol 3-phosphate [cytosol] + 42.866 ATP C10H12N5O13P3 [cytosol] + 4.44089e-16 L-Cysteine [cytosol] + 3.33067e-16 (E,E,E,E,E,E,E,Z,Z) Decaprenyl diphosphate [cytosol] + 16.0582 DUMP C9H11N2O8P [cytosol] + 9915.38 Farnesyl diphosphate [cytosol] + 0.218518 D-Glucose 6-phosphate [cytosol] + 4.44089e-16 L-Glutamate [cytosol] + 4.44089e-16 Glycine [cytosol] + 0.652616 GTP C10H12N5O14P3 [cytosol] + 79323 Isopentenyl diphosphate [cytosol] + 2.30926e-14 5-Phospho-alpha-D-ribose 1-diphosphate [cytosol] + 4.53243e-18 L-Serine [cytosol] + 0.642031 Sulfate [cytosol] + 1.19261e-16 L-Threonine [cytosol] + 13.5635 Reduced thioredoxin [cytosol] + 0.198965 Alpha,alpha'-Trehalose 6-phosphate [cytosol] + 1.14465 L-Tryptophan [cytosol] + 0.218518 UDPglucose [cytosol] + 23.1552 UMP C9H11N2O9P [cytosol] + 0.0105854 Uridine [cytosol] + 10.9107 UTP C9H11N2O15P3 [cytosol] + 2.30926e-14 Xanthine [cytosol] => 42.224 ADP C10H12N5O10P2 [cytosol] + 0.642031 Adenosine 5'-phosphosulfate [cytosol] + 18.711 DUDP C9H11N2O11P2 [cytosol] + 10.9107 DUTP C9H11N2O14P3 [cytosol] + 10.8449 Glyceraldehyde 3-phosphate [cytosol] + 0.652616 GDP C10H12N5O11P2 [cytosol] + 4.44089e-16 Reduced glutathione [cytosol] + 9.50399 H2O [cytosol] + 2.08445 H+ [cytosol] + 1.14465 H+ [extracellular space] + 10.8449 Indole [cytosol] + 4.05951 Phosphate [cytosol] + 79323.7 Diphosphate [cytosol] + 1.19261e-16 L-Threonine [extracellular space] + 13.5635 Oxidized thioredoxin [cytosol] + 0.417483 Trehalose [cytosol] + 1.14465 L-Tryptophan [extracellular space] + 9915.38 Undecaprenyl diphosphate [cytosol] + 20.7315 UDP C9H11N2O12P2 [cytosol] + 2.30926e-14 Xanthosine 5'-phosphate [cytosol]. Alanyl aminopeptidase (cys-gly) (EC 3.4.11.1, 3.4.11.2, 3.4.11.23), encoded by pepN [Rv2467] and gshA [Rv3704c] and ggtA [Rv0773c] and ggtB [Rv2394] and oplA [Rv0266c] and nrdZ [Rv0570] and nrdF1 [Rv1981c] and cysD [Rv1285] and Rv1286 and Rv3737 and otsB1 [Rv2006] and otsB2 [Rv3372] and otsA [Rv3490] and trpB [Rv1612] and trpA [Rv1613] and trpB [Rv1612] and trpA [Rv1613] and Rv2361c and cmk [Rv1712].
- 3 H+ + 3 NADPH + 3'-Phosphoadenylyl sulfate + Reduced thioredoxin <=> 3 H2O + Hydrogen sulfide + 3 NADP+ + Adenosine 3',5'-bisphosphate + 2.22045e-16 Sulfite + Oxidized thioredoxin in the cytosol. Phosphoadenylyl-sulfate reductase (thioredoxin) (EC 1.8.4.8), encoded by cysH [Rv2392].
- 0.637352 C'-(3-Indolyl)-glycerol 3-phosphate [cytosol] + Acetyl-CoA [cytosol] + 15.1708 ATP C10H12N5O13P3 [cytosol] + 5.90639e-14 DUMP C9H11N2O8P [cytosol] + 2.84217e-14 Farnesyl diphosphate [cytosol] + 6.44676 D-Glucose 6-phosphate [cytosol] + 0.364002 GTP C10H12N5O14P3 [cytosol] + Hydrogen sulfide [cytosol] + 2.27374e-13 Isopentenyl diphosphate [cytosol] + 9.88125 5-Phospho-alpha-D-ribose 1-diphosphate [cytosol] + L-Serine [cytosol] + 0.361451 Sulfate [cytosol] + 15.5036 Reduced thioredoxin [cytosol] + 4 L-Tryptophan [cytosol] + 6.44676 UDPglucose [cytosol] + 14.8068 UMP C9H11N2O9P [cytosol] + 0.00255114 Uridine [cytosol] + 1.71429 UTP C9H11N2O15P3 [cytosol] + 9.88125 Xanthine [cytosol] => Acetate [cytosol] + 14.8093 ADP C10H12N5O10P2 [cytosol] + 0.361451 Adenosine 5'-phosphosulfate [cytosol] + CoA [cytosol] + L-Cysteine [cytosol] + 13.7893 DUDP C9H11N2O11P2 [cytosol] + 1.71429 DUTP C9H11N2O14P3 [cytosol] + 0.637352 Glyceraldehyde 3-phosphate [cytosol] + 0.364002 GDP C10H12N5O11P2 [cytosol] + 15.0117 H2O [cytosol] + 3.44931 H+ [cytosol] + 4 H+ [extracellular space] + 0.637352 Indole [cytosol] + 0.491925 Phosphate [cytosol] + 10.2427 Diphosphate [cytosol] + 15.5036 Oxidized thioredoxin [cytosol] + 6.31628 Alpha,alpha'-Trehalose 6-phosphate [cytosol] + 0.130474 Trehalose [cytosol] + 4 L-Tryptophan [extracellular space] + 2.84217e-14 Undecaprenyl diphosphate [cytosol] + 7.46673 UDP C9H11N2O12P2 [cytosol] + 9.88125 Xanthosine 5'-phosphate [cytosol]. Cysteine synthase (EC 2.5.1.47, 2.5.1.65), encoded by cysK1 [Rv2334] and nrdZ [Rv0570] and nrdF1 [Rv1981c] and cysD [Rv1285] and Rv1286 and cysE [Rv2335] and otsB1 [Rv2006] and otsB2 [Rv3372] and otsA [Rv3490] and trpB [Rv1612] and trpA [Rv1613] and trpB [Rv1612] and trpA [Rv1613] and cmk [Rv1712].
- 1.01145 C'-(3-Indolyl)-glycerol 3-phosphate [cytosol] + 1876.62 ATP C10H12N5O13P3 [cytosol] + 2.63333e-17 (E,E,E,E,E,E,E,Z,Z) Decaprenyl diphosphate [cytosol] + 1858.38 DUMP C9H11N2O8P [cytosol] + Farnesyl diphosphate [cytosol] + D-Glucose 6-phosphate [cytosol] + 1.42955 GTP C10H12N5O14P3 [cytosol] + 8 Isopentenyl diphosphate [cytosol] + Adenosine 3',5'-bisphosphate [cytosol] + 16.6813 5-Phospho-alpha-D-ribose 1-diphosphate [cytosol] + 4.66631e-18 L-Serine [cytosol] + 0.427272 Sulfate [cytosol] + 1 L-Threonine [cytosol] + 74.6292 Reduced thioredoxin [cytosol] + 2.4158e-13 L-Tryptophan [cytosol] + UDPglucose [cytosol] + 14.807 UMP C9H11N2O9P [cytosol] + 0.00228007 Uridine [cytosol] + 68.75 UTP C9H11N2O15P3 [cytosol] + 16.6813 Xanthine [cytosol] => 1875.19 ADP C10H12N5O10P2 [cytosol] + AMP C10H12N5O7P [cytosol] + 0.427272 Adenosine 5'-phosphosulfate [cytosol] + 1864.26 DUDP C9H11N2O11P2 [cytosol] + 68.75 DUTP C9H11N2O14P3 [cytosol] + 1.01145 Glyceraldehyde 3-phosphate [cytosol] + 1.42955 GDP C10H12N5O11P2 [cytosol] + 71.0914 H2O [cytosol] + 2.00228 H+ [cytosol] + 1 H+ [extracellular space] + 1.01145 Indole [cytosol] + 3'-Phosphoadenylyl sulfate [cytosol] + 3.53779 Phosphate [cytosol] + 26.1085 Diphosphate [cytosol] + 7.77156e-16 Sulfate [extracellular space] + 1 L-Threonine [extracellular space] + 74.6292 Oxidized thioredoxin [cytosol] + 0.889485 Alpha,alpha'-Trehalose 6-phosphate [cytosol] + 0.110515 Trehalose [cytosol] + 2.41585e-13 L-Tryptophan [extracellular space] + Undecaprenyl diphosphate [cytosol] + 9.93009 UDP C9H11N2O12P2 [cytosol] + 16.6813 Xanthosine 5'-phosphate [cytosol]. Adenylyl-sulfate kinase (EC 2.7.1.25), encoded by cysD [Rv1285] and Rv1286 and nrdZ [Rv0570] and nrdF1 [Rv1981c] and cysD [Rv1285] and Rv1286 and cysA1 [Rv2397c] and cysW [Rv2398c] and cysT [Rv2399c] and subI [Rv2400c] and Rv3737 and otsB1 [Rv2006] and otsB2 [Rv3372] and otsA [Rv3490] and trpB [Rv1612] and trpA [Rv1613] and trpB [Rv1612] and trpA [Rv1613] and Rv2361c and cmk [Rv1712].

Subsystem: Cysteine Metabolism